Transport reactions in Homo sapiens (part 13 of 20)
Subsystem of blankName (saracardoso/Metabolic_Models), a genome-scale metabolic model of Homo sapiens. It holds 4034 reactions and 586 genes.

2453. MAR08310
   fucfucfucgalacglc13galacglcgal14acglcgalgluside heparan sulfate [cytosol] ⇌ fucfucfucgalacglc13galacglcgal14acglcgalgluside heparan sulfate [Golgi apparatus]

2454. MAR08312
   fucfuc132galacglcgal14acglcgalgluside heparan sulfate [cytosol] → fucfuc132galacglcgal14acglcgalgluside heparan sulfate [Golgi apparatus] Closed in the default model.

2455. MAR08314
   fucfucfucgalacglcgal14acglcgalgluside heparan sulfate [cytosol] → fucfucfucgalacglcgal14acglcgalgluside heparan sulfate [Golgi apparatus] Closed in the default model.

2456. MAR08320
   IV3Neu5Ac,III4Fuc-Lc4Cer [cytosol] ⇌ IV3Neu5Ac,III4Fuc-Lc4Cer [Golgi apparatus]

2457. MAR08323
   lacto-N-fucopentaosyl-III-ceramide [cytosol] → lacto-N-fucopentaosyl-III-ceramide [Golgi apparatus] Closed in the default model.

2458. MAR08328
   3,8-LD1 [cytosol] → 3,8-LD1 [Golgi apparatus] Closed in the default model.

2459. MAR08335
   III3Fuc-nLc6Cer [cytosol] → III3Fuc-nLc6Cer [Golgi apparatus] Closed in the default model.

2460. MAR08338
   VI3NeuAc-nLc6Cer [cytosol] → VI3NeuAc-nLc6Cer [Golgi apparatus] Closed in the default model.

2461. MAR08793
   PAP [Golgi apparatus] → PAP [cytosol]

2462. MAR08834
   Pi [Golgi apparatus] → Pi [cytosol]

2463. MAR08874
   IV3NeuAc,III3Fuc-nLc4Cer [cytosol] → IV3NeuAc,III3Fuc-nLc4Cer [Golgi apparatus] Closed in the default model.

2464. MAR08880
   GD1beta [cytosol] → GD1beta [Golgi apparatus] Closed in the default model.

2465. MAR08882
   GD1c [cytosol] ⇌ GD1c [Golgi apparatus]

2466. MAR08895
   GP1calpha [cytosol] ⇌ GP1calpha [Golgi apparatus]

2467. MAR08897
   GP1c [cytosol] → GP1c [Golgi apparatus] Closed in the default model.

2468. MAR08900
   GQ1balpha [cytosol] ⇌ GQ1balpha [Golgi apparatus]

2469. MAR08902
   GQ1b [cytosol] → GQ1b [Golgi apparatus] Closed in the default model.

2470. MAR08904
   GT1a [cytosol] → GT1a [Golgi apparatus] Closed in the default model.

2471. MAR08920
   mannose [Golgi apparatus] → mannose [cytosol]

2472. MAR09665
   AMP [Golgi apparatus] → AMP [cytosol] Closed in the default model.

2473. MAR09666
   phosphatidate-LD-PC pool [Golgi apparatus] → phosphatidate-LD-PC pool [cytosol] Closed in the default model.

2474. phosphatidate-LD-PC pool transport(Cytosol to Mitochondria)
   phosphatidate-LD-PC pool [cytosol] ⇌ phosphatidate-LD-PC pool [mitochondria]

2475. MAR09667
   n5m2masn [Golgi apparatus] ⇌ n5m2masn [cytosol]

2476. MAR09648
   n5m2masn [cytosol] ⇌ n5m2masn [extracellular]

2477. MAR09668
   glcnac-alpha-1,4-core 2 [Golgi apparatus] → glcnac-alpha-1,4-core 2 [cytosol] Closed in the default model.

2478. MAR09655
   glcnac-alpha-1,4-core 2 [cytosol] → glcnac-alpha-1,4-core 2 [extracellular] Closed in the default model.

2479. MAR09669
   core 5 [Golgi apparatus] → core 5 [cytosol] Closed in the default model.

2480. MAR09660
   core 5 [cytosol] → core 5 [extracellular] Closed in the default model.

2481. MAR09670
   core 7 [Golgi apparatus] → core 7 [cytosol] Closed in the default model.

2482. MAR09661
   core 7 [cytosol] → core 7 [extracellular] Closed in the default model.

2483. MAR09671
   core 8 [Golgi apparatus] → core 8 [cytosol] Closed in the default model.

2484. MAR09662
   core 8 [cytosol] → core 8 [extracellular] Closed in the default model.

2485. MAR07182
   G00032 [Golgi apparatus] → G00032 [extracellular]

2486. MAR07330
   G00022 [Golgi apparatus] → G00022 [extracellular]

2487. MAR07307
   (alpha-D-mannosyl)8-beta-D-mannosyl-diacetylchitobiosyl-L-asparagine (protein) [endoplasmic reticulum] → (alpha-D-mannosyl)8-beta-D-mannosyl-diacetylchitobiosyl-L-asparagine (protein) [Golgi apparatus]

2488. MAR01809
   5beta-cholestan-3alpha,7alpha,12alpha-triol [cytosol] ⇌ 5beta-cholestan-3alpha,7alpha,12alpha-triol [endoplasmic reticulum]

2489. MAR00730
   ceramide pool [cytosol] → ceramide pool [endoplasmic reticulum]
   Genes: VAPA or CERT1 or VAPB or CSNK1G2 or PPM1L or PRKD1
   Evidence: PMID 10856719 Closed in the default model.

2490. MAR00768
   glucosylceramide pool [cytosol] → glucosylceramide pool [endoplasmic reticulum]
   Genes: CERT1
   Evidence: PMID 10856719

2491. MAR00771
   SM pool [cytosol] → SM pool [endoplasmic reticulum] Closed in the default model.

2492. MAR00966
   5(S)-HETE [cytosol] → 5(S)-HETE [endoplasmic reticulum] Closed in the default model.

2493. MAR01143
   5-oxo-6-trans-LTB4 [cytosol] ⇌ 5-oxo-6-trans-LTB4 [endoplasmic reticulum]

2494. MAR01189
   5-oxo-(6E)-12-epi-LTB4 [cytosol] ⇌ 5-oxo-(6E)-12-epi-LTB4 [endoplasmic reticulum]

2495. MAR01240
   10,11-dihydro-20-trihydroxy-LTB4 [endoplasmic reticulum] → 10,11-dihydro-20-trihydroxy-LTB4 [cytosol]

2496. MAR01252
   20-CoA-20-oxo-LTB4 [cytosol] → 20-CoA-20-oxo-LTB4 [endoplasmic reticulum] Closed in the default model.

2497. MAR01269
   10,11-dihydro-LTB4-CoA [cytosol] → 10,11-dihydro-LTB4-CoA [endoplasmic reticulum]

2498. MAR01392, EC 1.14.99.1
   2 H+ [cytosol] + prostaglandin G1 [cytosol] → H2O [endoplasmic reticulum] + prostaglandin H1 [cytosol]
   Genes: PTGS2 or PTGS1 Closed in the default model.

2499. MAR01937
   pregnenolone [cytosol] → pregnenolone [endoplasmic reticulum] Closed in the default model.

2500. MAR01998
   cortisol [cytosol] ⇌ cortisol [endoplasmic reticulum]

2501. MAR02039
   estrone [cytosol] ⇌ estrone [endoplasmic reticulum]

2502. MAR02066
   estrone-2,3-quinone [cytosol] ⇌ estrone-2,3-quinone [endoplasmic reticulum]

2503. MAR02081
   estrone-3,4-quinone [cytosol] ⇌ estrone-3,4-quinone [endoplasmic reticulum]

2504. MAR02092
   17beta-estradiol-3,4-quinone [cytosol] ⇌ 17beta-estradiol-3,4-quinone [endoplasmic reticulum]

2505. MAR02103
   17beta-estradiol-2,3-quinone [cytosol] ⇌ 17beta-estradiol-2,3-quinone [endoplasmic reticulum]

2506. MAR02554
   leukotriene B5 [cytosol] ⇌ leukotriene B5 [endoplasmic reticulum]

2507. MAR03953
   6-phospho-D-gluconate [cytosol] ⇌ 6-phospho-D-gluconate [endoplasmic reticulum]

2508. MAR04846
   AMP [cytosol] + ATP [endoplasmic reticulum] ⇌ AMP [endoplasmic reticulum] + ATP [cytosol]
   Evidence: PMID 14598172, 18406340, 9759482

2509. MAR04856
   glucose-6-phosphate [cytosol] ⇌ glucose-6-phosphate [endoplasmic reticulum]
   Genes: GPI or SLC37A4
   Evidence: PMID 11879177, 12062448

2510. MAR04876
   ribose-5-phosphate [cytosol] ⇌ ribose-5-phosphate [endoplasmic reticulum]

2511. MAR04877
   ribulose-5-phosphate [cytosol] ⇌ ribulose-5-phosphate [endoplasmic reticulum]
   Evidence: PMID 16756494

2512. MAR04878
   UDP-glucose [cytosol] → UDP-glucose [endoplasmic reticulum]
   Evidence: PMID 7050120 Closed in the default model.

2513. MAR04883
   H2O [cytosol] → H2O [endoplasmic reticulum]
   Evidence: PMID 3888072, 4684694 Closed in the default model.

2514. MAR04894
   O2 [cytosol] ⇌ O2 [endoplasmic reticulum]

2515. MAR04906
   ADP [endoplasmic reticulum] + ATP [cytosol] → ADP [cytosol] + ATP [endoplasmic reticulum]
   Genes: NME1-NME2 or NME3 or NME4 or NME5 or NME7 or AK9 or NME6 or NME1 or NME2
   Evidence: PMID 1459, 18406340, 8132483, 14598172

2516. MAR04913
   CoA [cytosol] → CoA [endoplasmic reticulum]
   Evidence: PMID 14598172 Closed in the default model.

2517. MAR04917
   CO2 [cytosol] ⇌ CO2 [endoplasmic reticulum]
   Evidence: PMID 3888072, 911815

2518. MAR04941
   CMP [cytosol] ⇌ CMP [endoplasmic reticulum]
   Evidence: PMID 7325681

2519. MAR05012
   N-acetyl-D-mannosamine [endoplasmic reticulum] → N-acetyl-D-mannosamine [extracellular]

2520. MAR05205
   apoA1 [cytosol] → apoA1 [endoplasmic reticulum]
   Evidence: PMID 12006608

2521. MAR05245
   VLDL [endoplasmic reticulum] → VLDL [extracellular] Closed in the default model.

2522. MAR00006, EC 3.1.1.34, 3.1.1.23
   VLDL → 10385 TAG-VLDL pool + VLDL remnant  (extracellular)
   Genes: MGLL or ABHD12 or SDC1 or HSPG2 or ABHD6 or LPL or GPIHBP1

2523. MAR00007, EC 3.1.1.34
   H2O + TAG-VLDL pool → 1,2-diacylglycerol-VLDL pool + fatty acid-VLDL pool  (extracellular)
   Genes: LPL

2524. MAR00008, EC 3.1.1.34
   1,2-diacylglycerol-VLDL pool + H2O → 1-acylglycerol-VLDL pool + fatty acid-VLDL pool  (extracellular)
   Genes: LPL

2525. MAR00009
   1-acylglycerol-VLDL pool [extracellular] → 1-acylglycerol-VLDL pool [cytosol]

2526. Triacylglycerol Transport, EC 3.1.6.2
   TAG-VLDL pool [extracellular] → TAG-VLDL pool [cytosol] Closed in the default model.

2527. Export of Triglyceride
   TAG-VLDL pool [cytosol] → TAG-VLDL pool [extracellular] Closed in the default model.

2528. TAG-VLDL pool transport (Cytosol to Endoplasmic reticulum)
   TAG-VLDL pool [cytosol] → TAG-VLDL pool [endoplasmic reticulum] Closed in the default model.

2529. MAR05241
   VLDL remnant [extracellular] → VLDL remnant [lysosome]
   Genes: LDLR

2530. MAR05342
   H+ [cytosol] + Pi [cytosol] → H+ [endoplasmic reticulum] + Pi [endoplasmic reticulum]
   Genes: SLC17A7 or SLC17A3
   Evidence: PMID 8691743 Closed in the default model.

2531. MAR05347
   PPi [cytosol] → PPi [endoplasmic reticulum]
   Evidence: PMID 3031070, 6253473 Closed in the default model.

2532. MAR05354
   CDP-choline [cytosol] ⇌ CDP-choline [endoplasmic reticulum]

2533. MAR06386
   glucose-6-phosphate [cytosol] + Pi [endoplasmic reticulum] → glucose-6-phosphate [endoplasmic reticulum] + Pi [cytosol]
   Genes: SLC37A4
   Evidence: PMID 12811562

2534. MAR06387
   Na+ [cytosol] + Pi [cytosol] → Na+ [endoplasmic reticulum] + Pi [endoplasmic reticulum]
   Evidence: PMID 17466261 Closed in the default model.

2535. MAR06388
   Pi [endoplasmic reticulum] + PPi [cytosol] → Pi [cytosol] + PPi [endoplasmic reticulum]
   Evidence: PMID 8691743 Closed in the default model.

2536. MAR06425
   alpha-tocotrienol [cytosol] → alpha-tocotrienol [endoplasmic reticulum] Closed in the default model.

2537. MAR06430
   13-carboxy-alpha-tocotrienol [endoplasmic reticulum] → 13-carboxy-alpha-tocotrienol [cytosol] Closed in the default model.

2538. MAR06431
   13-carboxy-alpha-tocotrienol [cytosol] → 13-carboxy-alpha-tocotrienol [mitochondria]

2539. MAR06445
   13-carboxy-gamma-tocotrienol [endoplasmic reticulum] → 13-carboxy-gamma-tocotrienol [cytosol] Closed in the default model.

2540. MAR06446
   13-carboxy-gamma-tocotrienol [cytosol] → 13-carboxy-gamma-tocotrienol [mitochondria]

2541. MAR06463
   gamma-tocopherol [cytosol] → gamma-tocopherol [endoplasmic reticulum] Closed in the default model.

2542. MAR06468
   13-carboxy-gamma-tocopherol [cytosol] → 13-carboxy-gamma-tocopherol [endoplasmic reticulum] Closed in the default model.

2543. MAR06475
   alpha-tocopherol [cytosol] → alpha-tocopherol [endoplasmic reticulum] Closed in the default model.

2544. MAR06480
   13-carboxy-alpha-tocopherol [endoplasmic reticulum] → 13-carboxy-alpha-tocopherol [cytosol] Closed in the default model.

2545. MAR06481
   13-carboxy-alpha-tocopherol [cytosol] → 13-carboxy-alpha-tocopherol [mitochondria]

2546. MAR07257
   dolichyl-phosphate [endoplasmic reticulum] → dolichyl-phosphate [cytosol]

2547. MAR07262
   dolichol [cytosol] → dolichol [endoplasmic reticulum] Closed in the default model.

2548. MAR07272
   dolichyl-phosphate-D-mannose [cytosol] → dolichyl-phosphate-D-mannose [endoplasmic reticulum]

2549. MAR07273
   G00006 [cytosol] → G00006 [endoplasmic reticulum]

2550. MAR07766
   SAM [cytosol] → SAM [endoplasmic reticulum] Closed in the default model.

2551. MAR07768
   SAH [cytosol] → SAH [endoplasmic reticulum] Closed in the default model.

2552. MAR07772
   NAD+ [endoplasmic reticulum] → NAD+ [cytosol] Closed in the default model.

2553. MAR07776
   NADH [cytosol] → NADH [endoplasmic reticulum] Closed in the default model.

2554. MAR07778
   NADP+ [endoplasmic reticulum] → NADP+ [cytosol]

2555. MAR07780
   NADPH [cytosol] → NADPH [endoplasmic reticulum]

2556. MAR07789
   FADH2 [cytosol] → FADH2 [endoplasmic reticulum]

2557. MAR07791
   FAD [endoplasmic reticulum] → FAD [cytosol]

2558. MAR07929
   11-deoxycortisol [cytosol] ⇌ 11-deoxycortisol [endoplasmic reticulum]

2559. MAR07933
   11-deoxycorticosterone [cytosol] → 11-deoxycorticosterone [endoplasmic reticulum] Closed in the default model.

2560. MAR07947
   pregnenolone sulfate [cytosol] → pregnenolone sulfate [endoplasmic reticulum] Closed in the default model.

2561. MAR07953
   dehydroepiandrosterone [cytosol] ⇌ dehydroepiandrosterone [endoplasmic reticulum]

2562. MAR07956
   testosterone [cytosol] ⇌ testosterone [endoplasmic reticulum]

2563. MAR07960
   6beta-hydroxytestosterone [cytosol] → 6beta-hydroxytestosterone [endoplasmic reticulum] Closed in the default model.

2564. MAR07963
   estrone-glucuronide [cytosol] ⇌ estrone-glucuronide [endoplasmic reticulum]

2565. MAR07966
   androsterone-glucuronide [cytosol] ⇌ androsterone-glucuronide [endoplasmic reticulum]

2566. MAR07969
   estradiol-17beta [cytosol] → estradiol-17beta [endoplasmic reticulum] Closed in the default model.

2567. MAR07981
   etiocholan-3alpha-ol-17-one 3-glucuronide [cytosol] ⇌ etiocholan-3alpha-ol-17-one 3-glucuronide [endoplasmic reticulum]

2568. MAR07983
   estriol [cytosol] ⇌ estriol [endoplasmic reticulum]

2569. MAR07985
   16-glucuronide-estriol [cytosol] ⇌ 16-glucuronide-estriol [endoplasmic reticulum]

2570. MAR07988
   5-alpha-dihydrotestosterone [cytosol] ⇌ 5-alpha-dihydrotestosterone [endoplasmic reticulum]

2571. MAR07989
   5alpha-dihydrotestosterone-glucuronide [cytosol] ⇌ 5alpha-dihydrotestosterone-glucuronide [endoplasmic reticulum]

2572. MAR08030
   N6,N6,N6-trimethyl-L-lysine [endoplasmic reticulum] → N6,N6,N6-trimethyl-L-lysine [cytosol]

2573. Transport of N6, N6, N6-Trimethyl-L-Lysine, Diffusion
   N6,N6,N6-trimethyl-L-lysine [cytosol] ⇌ N6,N6,N6-trimethyl-L-lysine [extracellular]

2574. MAR08058
   ebastine [cytosol] → ebastine [endoplasmic reticulum] Closed in the default model.

2575. MAR08060
   hydroxylated-ebastine [cytosol] → hydroxylated-ebastine [endoplasmic reticulum] Closed in the default model.

2576. MAR08234
   sphingosine-1-phosphate [cytosol] ⇌ sphingosine-1-phosphate [endoplasmic reticulum]

2577. MAR08236
   sphingosine [cytosol] ⇌ sphingosine [endoplasmic reticulum]

2578. MAR08239
   sphinganine-1-phosphate [cytosol] ⇌ sphinganine-1-phosphate [endoplasmic reticulum]

2579. MAR08347
   L-gulono-1,4-lactone [cytosol] → L-gulono-1,4-lactone [endoplasmic reticulum] Closed in the default model.

2580. MAR08350
   D-glucurono-6,3-lactone [cytosol] → D-glucurono-6,3-lactone [endoplasmic reticulum] Closed in the default model.

2581. MAR08351
   L-gulonate [endoplasmic reticulum] → L-gulonate [cytosol]

2582. MAR08358
   acetaldehyde [cytosol] ⇌ acetaldehyde [endoplasmic reticulum]

2583. MAR08382
   glucosaminyl-acylphosphatidylinositol [cytosol] → glucosaminyl-acylphosphatidylinositol [endoplasmic reticulum]

2584. MAR08594
   androsterone [cytosol] ⇌ androsterone [endoplasmic reticulum]

2585. MAR08715
   retinoyl-glucuronide [endoplasmic reticulum] → retinoyl-glucuronide [cytosol]

2586. MAR08714
   retinoyl-glucuronide [cytosol] → retinoyl-glucuronide [extracellular]

2587. MAR08716
   13-cis-retinoate [cytosol] → 13-cis-retinoate [endoplasmic reticulum] Closed in the default model.

2588. MAR08719
   13-cis-retinoyl-glucuronide [endoplasmic reticulum] → 13-cis-retinoyl-glucuronide [cytosol] Closed in the default model.

2589. MAR08718
   13-cis-retinoyl-glucuronide [cytosol] → 13-cis-retinoyl-glucuronide [extracellular]

2590. MAR08851
   testosterone glucuronide [cytosol] ⇌ testosterone glucuronide [endoplasmic reticulum]

2591. MAR08855
   thromboxane A2 [cytosol] ⇌ thromboxane A2 [endoplasmic reticulum]

2592. MAR08906
   4-hydroxy-17beta-estradiol [cytosol] → 4-hydroxy-17beta-estradiol [endoplasmic reticulum] Closed in the default model.

2593. MAR08919
   mannose [endoplasmic reticulum] → mannose [cytosol]

2594. MAR09625
   1,2-diacylglycerol-LD-PE pool [endoplasmic reticulum] → 1,2-diacylglycerol-LD-PE pool [cytosol]

2595. MAR09626
   sulfate [endoplasmic reticulum] → sulfate [cytosol] Closed in the default model.

2596. MAR09627
   LacCer pool [endoplasmic reticulum] ⇌ LacCer pool [cytosol]

2597. MAR09640
   LacCer pool [cytosol] ⇌ LacCer pool [extracellular]

2598. MAR08202
   LacCer pool [cytosol] ⇌ LacCer pool [lysosome]

2599. MAR08145
   LacCer pool [cytosol] ⇌ LacCer pool [Golgi apparatus]

2600. MAR09628
   GSSG [endoplasmic reticulum] ⇌ GSSG [cytosol]

2601. Oxidized Glutathione Irreversible Active Transport (Rbc)
   ATP [cytosol] + GSSG [cytosol] + H2O [cytosol] → ADP [cytosol] + GSSG [extracellular] + H+ [cytosol] + Pi [cytosol]
   Evidence: PMID 21749716

2602. MAR09629
   gpi_sig [endoplasmic reticulum] ⇌ gpi_sig [cytosol]

2603. MAR09635
   gpi_sig [cytosol] ⇌ gpi_sig [extracellular]

2604. MAR09630
   m3gacpail_prot heparan sulfate [endoplasmic reticulum] → m3gacpail_prot heparan sulfate [cytosol] Closed in the default model.

2605. MAR09658
   m3gacpail_prot heparan sulfate [cytosol] → m3gacpail_prot heparan sulfate [extracellular] Closed in the default model.

2606. MAR09631
   mem2emgacpail_prot heparan sulfate [endoplasmic reticulum] ⇌ mem2emgacpail_prot heparan sulfate [cytosol]

2607. MAR09663
   mem2emgacpail_prot heparan sulfate [cytosol] ⇌ mem2emgacpail_prot heparan sulfate [extracellular]

2608. MAR09632
   dem2emgacpail_prot heparan sulfate [endoplasmic reticulum] ⇌ dem2emgacpail_prot heparan sulfate [cytosol]

2609. MAR09654
   dem2emgacpail_prot heparan sulfate [cytosol] ⇌ dem2emgacpail_prot heparan sulfate [extracellular]

2610. MAR09633
   dgpi_prot heparan sulfate [endoplasmic reticulum] ⇌ dgpi_prot heparan sulfate [cytosol]

2611. MAR09653
   dgpi_prot heparan sulfate [cytosol] ⇌ dgpi_prot heparan sulfate [extracellular]

2612. MAR09634
   ethanolamine-phosphate [endoplasmic reticulum] ⇌ ethanolamine-phosphate [cytosol]

2613. Transport of Ethanolamine Phosphate
   ethanolamine-phosphate [extracellular] ⇌ ethanolamine-phosphate [cytosol]

2614. MAR09716
   deoxycholoyl-CoA [endoplasmic reticulum] ⇌ deoxycholoyl-CoA [cytosol]

2615. MAR09724
   phosphatidate-LD-PC pool [endoplasmic reticulum] → phosphatidate-LD-PC pool [cytosol] Closed in the default model.

2616. MAR09732
   glycophosphatidylinositol-(GPI)-anchored-protein-precursor [endoplasmic reticulum] ⇌ glycophosphatidylinositol-(GPI)-anchored-protein-precursor [cytosol]

2617. MAR09731
   glycophosphatidylinositol-(GPI)-anchored-protein-precursor [cytosol] ⇌ glycophosphatidylinositol-(GPI)-anchored-protein-precursor [extracellular]

2618. 10-Formyltetrahydrofolate Mitochondrial Transport via Diffusion
   10-formyl-THF [cytosol] → 10-formyl-THF [mitochondria]
   Evidence: PMID 11375437 Closed in the default model.

2619. 5-Hydroxy-L-Tryptophan Secretion via Secretory Vesicle (ATP Driven), EC 1.13.11.52
   5-hydroxy-L-tryptophan [cytosol] + ATP [cytosol] + H2O [cytosol] → 5-hydroxy-L-tryptophan [extracellular] + ADP [cytosol] + H+ [cytosol] + Pi [cytosol]
   Genes: SLC18A1 or SLC18A2
   Evidence: PMID 12827358, 15383652 Closed in the default model.

2620. Cholesterol Precursor Intracellular Transport
   provitamin D3 [endoplasmic reticulum] → provitamin D3 [cytosol] Closed in the default model.

2621. Transport of Cholesta-5, 7-Dien-3Beta-Ol, Active Transport, EC 3.1.1.4
   ATP [cytosol] + H2O [cytosol] + provitamin D3 [cytosol] → ADP [cytosol] + H+ [cytosol] + Pi [cytosol] + provitamin D3 [extracellular] Closed in the default model.

2622. Transport of Cholesta-5, 7-Dien-3Beta-Ol, Diffusion, EC 3.1.1.4
   provitamin D3 [cytosol] ⇌ provitamin D3 [extracellular]

2623. Acetyl Coenzyme A Transport
   acetyl-CoA [cytosol] ⇌ acetyl-CoA [endoplasmic reticulum]
   Genes: SLC33A1

2624. Fatty Acid Intracellular Transport
   (7Z,10Z,13Z,16Z)-docosatetraenoyl-CoA [cytosol] ⇌ (7Z,10Z,13Z,16Z)-docosatetraenoyl-CoA [peroxisome]

2625. Adrenaline Secretion via Secretory Vesicle (ATP Driven)
   adrenaline [cytosol] + ATP [cytosol] + H2O [cytosol] → ADP [cytosol] + adrenaline [extracellular] + H+ [cytosol] + Pi [cytosol]
   Genes: SLC18A1 or SLC18A2
   Evidence: PMID 12827358, 15383652 Closed in the default model.

2626. V-Type ATPase, H+ Transporting, Lysosomal, EC 3.6.3.14
   ATP [cytosol] + H2O [cytosol] → ADP [cytosol] + H+ [lysosome] + Pi [cytosol]
   Genes: ((ATP6V0A4 and ATP6V0E1 and ATP6V0B and ATP6V0D2 and ATP6V0C) or (ATP6V0E1 and ATP6V0B and ATP6V0D2 and ATP6V0A2 and ATP6V0C) or (ATP6V0A4 and ATP6V0E1 and ATP6V0B and ATP6V0D1 and ATP6V0C) or (ATP6V0A1 and ATP6V0E1 and ATP6V0B and ATP6V0D2 and ATP6V0C) or (ATP6V0A1 and ATP6V0E1 and ATP6V0B and ATP6V0D1 and ATP6V0C) or (TCIRG1 and ATP6V0E1 and ATP6V0B and ATP6V0D1 and ATP6V0C) or (ATP6V0E1 and ATP6V0B and ATP6V0D1 and ATP6V0A2 and ATP6V0C) or (TCIRG1 and ATP6V0E1 and ATP6V0B and ATP6V0D2 and ATP6V0C)) and ((ATP6V1H and ATP6V1D and ATP6V1A and ATP6V1F and ATP6V1G1 and ATP6V1B2 and ATP6V1C1 and ATP6V1E2) or (ATP6V1H and ATP6V1D and ATP6V1A and ATP6V1B1 and ATP6V1F and ATP6V1G1 and ATP6V1C1 and ATP6V1E2) or (ATP6V1H and ATP6V1D and ATP6V1A and ATP6V1F and ATP6V1G1 and ATP6V1C2 and ATP6V1B2 and ATP6V1E2) or (ATP6V1H and ATP6V1D and ATP6V1A and ATP6V1F and ATP6V1E1 and ATP6V1G1 and ATP6V1B2 and ATP6V1C1) or (ATP6V1H and ATP6V1D and ATP6V1A and ATP6V1B1 and ATP6V1F and ATP6V1E1 and ATP6V1G1 and ATP6V1C1) or (ATP6V1H and ATP6V1D and ATP6V1A and ATP6V1F and ATP6V1B2 and ATP6V1C1 and ATP6V1G2 and ATP6V1E2) or (ATP6V1H and ATP6V1D and ATP6V1A and ATP6V1F and ATP6V1C2 and ATP6V1B2 and ATP6V1G2 and ATP6V1E2) or (ATP6V1H and ATP6V1D and ATP6V1A and ATP6V1F and ATP6V1E1 and ATP6V1B2 and ATP6V1C1 and ATP6V1G2) or (ATP6V1H and ATP6V1D and ATP6V1A and ATP6V1B1 and ATP6V1F and ATP6V1E1 and ATP6V1G3 and ATP6V1C1) or (ATP6V1H and ATP6V1D and ATP6V1A and ATP6V1F and ATP6V1C2 and ATP6V1B2 and ATP6V1G3 and ATP6V1E2) or (ATP6V1H and ATP6V1D and ATP6V1A and ATP6V1B1 and ATP6V1F and ATP6V1E1 and ATP6V1C2 and ATP6V1G2) or (ATP6V1H and ATP6V1D and ATP6V1A and ATP6V1B1 and ATP6V1F and ATP6V1C2 and ATP6V1G2 and ATP6V1E2) or (ATP6V1H and ATP6V1D and ATP6V1A and ATP6V1B1 and ATP6V1F and ATP6V1E1 and ATP6V1C1 and ATP6V1G2) or (ATP6V1H and ATP6V1D and ATP6V1A and ATP6V1F and ATP6V1B2 and ATP6V1G3 and ATP6V1C1 and ATP6V1E2) or (ATP6V1H and ATP6V1D and ATP6V1A and ATP6V1F and ATP6V1E1 and ATP6V1B2 and ATP6V1G3 and ATP6V1C1) or (ATP6V1H and ATP6V1D and ATP6V1A and ATP6V1B1 and ATP6V1F and ATP6V1C1 and ATP6V1G2 and ATP6V1E2) or (ATP6V1H and ATP6V1D and ATP6V1A and ATP6V1B1 and ATP6V1F and ATP6V1G3 and ATP6V1C1 and ATP6V1E2) or (ATP6V1H and ATP6V1D and ATP6V1A and ATP6V1F and ATP6V1E1 and ATP6V1C2 and ATP6V1B2 and ATP6V1G3) or (ATP6V1H and ATP6V1D and ATP6V1A and ATP6V1F and ATP6V1E1 and ATP6V1C2 and ATP6V1B2 and ATP6V1G2) or (ATP6V1H and ATP6V1D and ATP6V1A and ATP6V1B1 and ATP6V1F and ATP6V1E1 and ATP6V1C2 and ATP6V1G3) or (ATP6V1H and ATP6V1D and ATP6V1A and ATP6V1B1 and ATP6V1F and ATP6V1C2 and ATP6V1G3 and ATP6V1E2) or (ATP6V1H and ATP6V1D and ATP6V1A and ATP6V1B1 and ATP6V1F and ATP6V1G1 and ATP6V1C2 and ATP6V1E2) or (ATP6V1H and ATP6V1D and ATP6V1A and ATP6V1B1 and ATP6V1F and ATP6V1E1 and ATP6V1G1 and ATP6V1C2) or (ATP6V1H and ATP6V1D and ATP6V1A and ATP6V1F and ATP6V1E1 and ATP6V1G1 and ATP6V1C2 and ATP6V1B2))
   Evidence: PMID 10224039, 12628346

2627. Benzoate Transport (Diffusion), EC 3.5.1.6
   benzoate [extracellular] ⇌ benzoate [cytosol]

2628. Benzene Transporter, Endoplasmic Reticulum
   benzoate [cytosol] ⇌ benzoate [endoplasmic reticulum]

2629. Intracellular Transport of Benzoate
   benzoate [cytosol] → benzoate [mitochondria] Closed in the default model.

2630. Intracellular Transport, EC 1.1.1.197
   CDP-diacylglycerol-LD-PI pool [cytosol] ⇌ CDP-diacylglycerol-LD-PI pool [mitochondria]

2631. Fatty Acid Intracellular Transport
   (7Z,10Z,13Z,16Z,19Z)-docosapentaenoyl-CoA [cytosol] → (7Z,10Z,13Z,16Z,19Z)-docosapentaenoyl-CoA [peroxisome] Closed in the default model.

2632. Crmp Hs Transport, EC 2.7.7.15
   ceramide-1P pool [cytosol] → ceramide-1P pool [extracellular]
   Evidence: PMID 15585321 Closed in the default model.

2633. Carnitine Transport Peroxisome to Mitochondria
   4,8-dimethylnonanoylcarnitine [peroxisome] → 4,8-dimethylnonanoylcarnitine [mitochondria]
   Evidence: PMID 12814641, 15464416 Closed in the default model.

2634. Bile Acid Intracellular Transport, EC 1.14.19.1
   glycochenodeoxycholate [peroxisome] ⇌ glycochenodeoxycholate [cytosol]

2635. MAR01859
   glycochenodeoxycholate [cytosol] + lepidimoide [cytosol] → glycochenodeoxycholate [extracellular] + lepidimoide [extracellular] Closed in the default model.

2636. Bile Acid Intracellular Transport, EC 1.14.19.1
   glycochenodeoxycholate [extracellular] ⇌ glycochenodeoxycholate [cytosol]

2637. Dihydrofolate Reversible Mitochondrial Transport, EC 2.8.2.2
   dihydrofolate [cytosol] → dihydrofolate [mitochondria]
   Evidence: PMID 11375437 Closed in the default model.

2638. Lipid, Flip-Flop Intracellular Transport, EC 6.3.2.17
   farnesyl-PP [peroxisome] → farnesyl-PP [cytosol]
   Evidence: PMID 12840657 Closed in the default model.

2639. Transport of Farnesyl Diphosphate into the Endoplasmic Reticulum
   farnesyl-PP [cytosol] ⇌ farnesyl-PP [endoplasmic reticulum]

2640. Lipid, Flip-Flop Intracellular Transport, EC 6.3.2.17
   farnesyl-PP [peroxisome] ⇌ farnesyl-PP [endoplasmic reticulum]
   Evidence: PMID 12121718, 12840657, 14713247

2641. Blood Group Intracellular Transport
   Ley Glycolipid [extracellular] → Ley Glycolipid [cytosol] Closed in the default model.

2642. Blood Group Intracellular Transport
   Ley Glycolipid [Golgi apparatus] → Ley Glycolipid [cytosol] Closed in the default model.

2643. Blood Group Intracellular Transport
   Leb Glycolipid [extracellular] ⇌ Leb Glycolipid [cytosol]

2644. Blood Group Intracellular Transport, EC 3.2.1.51
   Leb Glycolipid [Golgi apparatus] ⇌ Leb Glycolipid [cytosol]

2645. Transport of Galactosyl Glucosyl Ceramide, EC 3.2.1.23
   Galactosyl Glucosyl Ceramide [cytosol] ⇌ Galactosyl Glucosyl Ceramide [Golgi apparatus]

2646. Transport of Galactosyl Glucosyl Ceramide, EC 3.2.1.23
   Galactosyl Glucosyl Ceramide [cytosol] ⇌ Galactosyl Glucosyl Ceramide [lysosome]

2647. Bile Acid Intracellular Transport
   glycocholate [peroxisome] → glycocholate [cytosol] Closed in the default model.

2648. MAR01852
   glycocholate [cytosol] + lepidimoide [cytosol] → glycocholate [extracellular] + lepidimoide [extracellular]
   Genes: SLC10A1
   Evidence: PMID 15975683 Closed in the default model.

2649. MAR08879
   glycocholate [extracellular] + HCO3- [cytosol] → glycocholate [cytosol] + HCO3- [extracellular]
   Genes: SLCO1A2 or SLCO1B3 or SLCO1B1 Closed in the default model.

2650. Bile Acid Intracellular Transport, EC 2.4.1.88
   glycocholate [extracellular] ⇌ glycocholate [cytosol]

2651. Transport of Guanosine-5'-Diphosphate, EC 2.1.2.10
   GDP [cytosol] ⇌ GDP [Golgi apparatus]

2652. Secretion of L-Glycerate, EC 1.2.3.5
   (S)-Glycerate [cytosol] → (S)-Glycerate [extracellular]
   Evidence: PMID 9604805

2653. Transport of Trans-Hexadec-2-Enoyl Coenzyme A
   (2E)-hexadecenoyl-CoA [cytosol] → (2E)-hexadecenoyl-CoA [peroxisome] Closed in the default model.

2654. H+/K+ Gastric/Non-Gastric P-ATPase And ABC ATPase, EC 3.6.3.10
   ATP [cytosol] + H2O [cytosol] + K+ [extracellular] → ADP [cytosol] + H+ [extracellular] + K+ [cytosol] + Pi [cytosol]
   Genes: ATP4A and ATP4B
   Evidence: PMID 2160952, 7900835 Closed in the default model.

2655. Hydroxymethylglutaryl Coenzyme A Reversible Peroxisomal Transport
   HMG-CoA [cytosol] ⇌ HMG-CoA [peroxisome]
   Evidence: PMID 14713247

2656. H Transporter, Endoplasmic Reticulum
   H+ [cytosol] → H+ [endoplasmic reticulum] Closed in the default model.

2657. H Transporter, Peroxisome
   H+ [cytosol] → H+ [peroxisome] Closed in the default model.

2658. Lactose Transport from Golgi to Extracellular (Via Vesicle), EC 1.14.13.9
   lactose [Golgi apparatus] → lactose [extracellular]

2659. Transport of Lipoate  via Sodium Symport
   ATP [cytosol] + H2O [cytosol] + lipoic acid [extracellular] + Na+ [extracellular] → ADP [cytosol] + H+ [cytosol] + lipoic acid [cytosol] + Na+ [cytosol] + Pi [cytosol]
   Genes: SLC5A6
   Evidence: PMID 10329687, 10334869, 12646417, 15561972, 9516450 Closed in the default model.

2660. Lysophosphatidylcholine Transport
   2-lysolecithin pool [extracellular] ⇌ 2-lysolecithin pool [cytosol]
   Evidence: PMID 9430701

2661. Monoacylglycerol 2 Transport, EC 1.2.1.5
   1-acylglycerol-3P pool [extracellular] → 1-acylglycerol-3P pool [cytosol]
   Evidence: PMID 10344773 Closed in the default model.

2662. Sodium Transport (Uniport)
   Na+ [extracellular] ⇌ Na+ [cytosol]
   Genes: SLC5A1 or SLC5A5 or SLC5A3
   Evidence: PMID 10893432, 11024018, 11034615, 12679487, 12748858, 1372904, 15546855, 2490366, 7537337, 7789985, 8063771, 8559252, 8806637, 9341168

2663. Sodium/Ammonium Proton Antiporter
   Na+ [cytosol] + NH4+ [extracellular] → Na+ [extracellular] + NH4+ [cytosol]
   Genes: SLC9A3 or SLC9A1 or SLC9A2
   Evidence: PMID 10444453, 12845533, 2536298, 2581505, 7631746, 8199403, 8595899 Closed in the default model.

2664. Transport of Ammonium ion via Proton Antiport, EC 2.7.4.6
   H+ [extracellular] + NH4+ [cytosol] → H+ [cytosol] + NH4+ [extracellular]
   Genes: RHAG or RHBG
   Evidence: PMID 10444453, 11024028, 12920597, 1417776, 14966114, 15284342, 8595899 Closed in the default model.

2665. Fatty Acid Intracellular Transport
   octanoyl-CoA [cytosol] ⇌ octanoyl-CoA [peroxisome]

2666. Oxalate Transport Out of Peroxisome, EC 4.1.1.23
   oxalate [peroxisome] → oxalate [cytosol]
   Evidence: PMID 15240345 Closed in the default model.

2667. Phosphatidate Transport, Nuclear
   phosphatidate-LD-TAG pool [cytosol] ⇌ phosphatidate-LD-TAG pool [nucleus]

2668. Phosphatidylcholine Flippase, EC 3.6.3.1
   ATP [cytosol] + H2O [cytosol] + PC-LD pool [mitochondria] → ADP [cytosol] + H+ [cytosol] + PC-LD pool [cytosol] + Pi [cytosol]
   Genes: ATP10A
   Evidence: PMID 10856717, 11353404

2669. MAR00476
   ATP [cytosol] + H2O [cytosol] + PC-LD pool [cytosol] → ADP [cytosol] + H+ [cytosol] + PC-LD pool [extracellular] + Pi [cytosol]
   Genes: ABCB4 or ABCA1
   Evidence: PMID 16858612 Closed in the default model.

2670. MAR00734
   PC-LD pool [cytosol] ⇌ PC-LD pool [Golgi apparatus]

2671. Transport of Phosphatidylcholine
   PC-LD pool [cytosol] → PC-LD pool [extracellular] Closed in the default model.

2672. Phosphatidylcholine Scramblase
   PC-LD pool [cytosol] ⇌ PC-LD pool [nucleus]

2673. Fatty Acid Transport via Diffusion, EC 1.14.99.1
   Phytanate [extracellular] ⇌ Phytanate [cytosol]

2674. Phosphate Transport, Endoplasmic Reticulum
   Pi [endoplasmic reticulum] ⇌ Pi [cytosol]
   Genes: SLC37A4
   Evidence: PMID 11879177

2675. Phosphate Transporter, Peroxisome, EC 2.4.1.198
   Pi [cytosol] ⇌ Pi [peroxisome]

2676. Transport of Pristanal, Peroxisomal
   2(S)-pristanal [peroxisome] ⇌ 2(S)-pristanal [cytosol]

2677. Transport of Pristanic Acid, Peroxisomal, EC 1.13.11.27
   pristanic acid [peroxisome] ⇌ pristanic acid [cytosol]

2678. Transport (ATP-Dependent) into Extracellular Space
   ATP [cytosol] + H2O [cytosol] + pristanic acid [cytosol] → ADP [cytosol] + H+ [cytosol] + Pi [cytosol] + pristanic acid [extracellular]
   Evidence: PMID 9831619, 5555776, 23104810

2679. Fatty Acid Retinol Efflux
   retinyl-ester [cytosol] → retinyl-ester [extracellular]
   Evidence: PMID 1503811

2680. Fatty Acid Retinol Efflux (9-Cis)
   Fatty Acid 9-Cis-Retinol [cytosol] → Fatty Acid 9-Cis-Retinol [extracellular]
   Evidence: PMID 1503811 Closed in the default model.

2681. Ser/Thr Transport (from Golgi to Lysosome)
   Protein-Linked Serine Or Threonine Residue (O-Glycosylation Site) [Golgi apparatus] ⇌ Protein-Linked Serine Or Threonine Residue (O-Glycosylation Site) [lysosome]
   Evidence: PMID 10811962, 11161786

2682. Bile Acid Intracellular Transport, EC 3.2.1.26
   taurocholate [peroxisome] → taurocholate [cytosol] Closed in the default model.

2683. Bile Acid Intracellular Transport
   taurochenodeoxycholate [peroxisome] → taurochenodeoxycholate [cytosol] Closed in the default model.

2684. Thiamine Diphosphate Transport in via Anion Antiport, Mitochondria
   2 H2O [mitochondria] + thiamin-PP [cytosol] → 2 H2O [cytosol] + thiamin-PP [mitochondria]
   Evidence: PMID 12014993

2685. Thiamine Triphosphate Transport in via Anion Antiport
   3 H2O [extracellular] + thiamin-PPP [cytosol] → 3 H2O [cytosol] + thiamin-PPP [extracellular]
   Genes: SLC19A1
   Evidence: PMID 10542220, 14770311

2686. Fatty Acid Intracellular Transport
   (5Z,8Z,11Z,14Z,17Z)-eicosapentaenoyl-CoA [cytosol] ⇌ (5Z,8Z,11Z,14Z,17Z)-eicosapentaenoyl-CoA [peroxisome]

2687. 27 Hydroxy Cholesterol Transport
   26-hydroxycholesterol [endoplasmic reticulum] → 26-hydroxycholesterol [mitochondria] Closed in the default model.

2688. Transport of 26-Hydroxycholesterol, Intracellular
   26-hydroxycholesterol [mitochondria] → 26-hydroxycholesterol [cytosol] Closed in the default model.

2689. Transport of 26-Hydroxycholesterol, Extracellular Space, within Lipoproteins
   26-hydroxycholesterol [cytosol] → 26-hydroxycholesterol [extracellular]
   Evidence: PMID 10998465

2690. 24 Trihydroxy Cholesterol Transport, EC 6.2.1.7
   cholest-5-ene-3beta,7alpha,24(S)-triol [endoplasmic reticulum] → cholest-5-ene-3beta,7alpha,24(S)-triol [cytosol] Closed in the default model.

2691. 24 Trihydroxy Cholesterol Transport, EC 6.2.1.7
   cholest-5-ene-3beta,7alpha,24(S)-triol [cytosol] → cholest-5-ene-3beta,7alpha,24(S)-triol [extracellular] Closed in the default model.

2692. 25 Trihydroxy Cholesterol Transport, EC 6.2.1.7
   cholest-5-ene-3beta,7alpha,25-triol [endoplasmic reticulum] → cholest-5-ene-3beta,7alpha,25-triol [cytosol] Closed in the default model.

2693. 25 Trihydroxy Cholesterol Transport, EC 6.2.1.7
   cholest-5-ene-3beta,7alpha,25-triol [cytosol] → cholest-5-ene-3beta,7alpha,25-triol [extracellular] Closed in the default model.

2694. 27 Trihydroxy Cholesterol Transport
   cholest-5-ene-3beta,7alpha,27-triol [endoplasmic reticulum] → cholest-5-ene-3beta,7alpha,27-triol [cytosol] Closed in the default model.

2695. 27 Trihydroxy Cholesterol Transport
   cholest-5-ene-3beta,7alpha,27-triol [cytosol] ⇌ cholest-5-ene-3beta,7alpha,27-triol [extracellular]

2696. Transport Reaction
   arachidonate [lysosome] → arachidonate [endoplasmic reticulum]
   Evidence: PMID 11023036, 12739169, 12856180, 12883891, 1554704, 18021224, 4553030, 793184, 8725559, 8781017

2697. Transport Reaction
   palmitate [lysosome] → palmitate [endoplasmic reticulum]
   Evidence: PMID 11023036, 12739169, 12856180, 12883891, 1554704, 18021224, 4553030, 793184, 8725559, 8781017 Closed in the default model.

2698. Solute Carrier Family 27 (Fatty Acid Transporter), Member 5 Tcdb:4.C.1.1.5 Tcdb:4.C.1.1.8
   stearidonic acid [lysosome] → stearidonic acid [endoplasmic reticulum]
   Genes: SLC27A5
   Evidence: PMID 11023036, 12739169, 12856180, 12883891, 1554704, 18021224, 4553030, 793184, 8725559, 8781017

2699. Vesicular Transport
   linoleate [lysosome] → linoleate [endoplasmic reticulum]
   Evidence: PMID 11023036, 12739169, 12856180, 12883891, 1554704, 18021224, 4553030, 793184, 8725559, 8781017

2700. Postulated Transport Reaction
   choloyl-CoA [endoplasmic reticulum] ⇌ choloyl-CoA [cytosol]
   Evidence: PMID 10884298, 6469982

2701. MAR01656
   choloyl-CoA [cytosol] ⇌ choloyl-CoA [peroxisome]
   Evidence: PMID 10884298, 6469982

2702. MAR07758
   choloyl-CoA [cytosol] + H+ [inner mitochondria] → choloyl-CoA [mitochondria] + H+ [mitochondria]
   Genes: DBI

2703. Postulated Transport Reaction
   25(R)DHCA-CoA [endoplasmic reticulum] + ATP [endoplasmic reticulum] + H2O [endoplasmic reticulum] → 25(R)DHCA-CoA [peroxisome] + ADP [endoplasmic reticulum] + H+ [endoplasmic reticulum] + Pi [endoplasmic reticulum]
   Evidence: PMID 12543708, 17034878

2704. Vesicular Transport
   ATP [peroxisome] + H2O [peroxisome] + taurocholate [peroxisome] → ADP [peroxisome] + H+ [peroxisome] + Pi [peroxisome] + taurocholate [extracellular]
   Evidence: PMID 12663868, 14716480, 15209530, 15297262, 1599411, 17416343, 9068608 Closed in the default model.

2705. Vesicular Transport
   ATP [peroxisome] + H2O [peroxisome] + taurochenodeoxycholate [peroxisome] → ADP [peroxisome] + H+ [peroxisome] + Pi [peroxisome] + taurochenodeoxycholate [extracellular]
   Evidence: PMID 15297262, 17416343 Closed in the default model.

2706. Vesicular Transport, EC 3.1.1.13
   gamma-linolenate [lysosome] → gamma-linolenate [endoplasmic reticulum]
   Evidence: PMID 11023036, 12739169, 12856180, 12883891, 1554704, 18021224, 4553030, 793184, 8725559, 8781017 Closed in the default model.

2707. Vesicular Transport, EC 3.1.1.13
   oleate [lysosome] → oleate [endoplasmic reticulum]
   Evidence: PMID 11023036, 12739169, 12856180, 12883891, 1554704, 18021224, 4553030, 793184, 8725559, 8781017 Closed in the default model.

2708. Vesicular Transport, EC 3.1.1.13
   palmitolate [lysosome] → palmitolate [endoplasmic reticulum]
   Evidence: PMID 11023036, 12739169, 12856180, 12883891, 1554704, 18021224, 4553030, 793184, 8725559, 8781017

2709. Vesicular Transport
   linolenate [lysosome] → linolenate [endoplasmic reticulum]
   Evidence: PMID 11023036, 12739169, 12856180, 12883891, 1554704, 18021224, 4553030, 793184, 8725559, 8781017

2710. Vesicular Transport
   dihomo-gamma-linolenate [lysosome] → dihomo-gamma-linolenate [endoplasmic reticulum]
   Evidence: PMID 11023036, 12739169, 12856180, 12883891, 1554704, 18021224, 4553030, 793184, 8725559, 8781017

2711. Free Diffusion, EC 4.2.1.1
   formaldehyde [extracellular] ⇌ formaldehyde [cytosol]
   Evidence: PMID 10938543, 11493685, 12713833, 12747791, 14640555, 17259996, 17504134, 17826101, 7011879, 7672338

2712. MAR08532
   formaldehyde [cytosol] ⇌ formaldehyde [mitochondria]

2713. MAR03867
   formaldehyde [cytosol] → formaldehyde [peroxisome] Closed in the default model.

2714. MAR08531
   formaldehyde [cytosol] → formaldehyde [lysosome] Closed in the default model.